Folate transport and metabolism - Arthrobacter sp. 24S4-2
KEGG pathway artz04981
Organism: Arthrobacter sp. 24S4-2 (Prokaryotes > Bacteria > Actinomycetota > Arthrobacter)
Genes are placed on KEGG's reference pathway by orthology. The organism may not use every step.
Only part of this genome's gene assignments is listed here.
Class: Organismal Systems > Digestive system

[Genes]
FCN77_22565: serine hydroxymethyltransferase [K00600; EC 2.1.2.1]
